lysinebiosynthesisVI in an organism or community that the file does not name
Subsystem of PlantCoreMetabolism v2.0.0 (ljs1002/A-role-for-fermentation-in-aerobic-conditions-as-revealed-by-computational-analysis), a genome-scale metabolic model of an organism or community that the file does not name. It holds 8 reactions.

1. ASPARTATEKIN-RXN:Aspartate kinase (ASPARTATEKIN_RXN_p), EC 2.7.2.4
   0.1 H+ + 0.1 aATP + L-ASPARTATE + 0.9 ATP -> 0.2 aADP + 0.8 ADP + L-BETA-ASPARTYL-P  (plastid)

2. ASPARTATE-SEMIALDEHYDE-DEHYDROGENASE-RXN:Aspartate-semialdehyde dehydrogenase (ASPARTATE_SEMIALDEHYDE_DEHYDROGENASE_RXN_p), EC 1.2.1.11
   L-BETA-ASPARTYL-P + H+ + NADPH -> NADP + L-ASPARTATE-SEMIALDEHYDE + Pi  (plastid)

3. DIHYDRODIPICSYN-RXN:dihydrodipicolinate synthase (DIHYDRODIPICSYN_RXN_p), EC 4.2.1.52
   Pyruvate + L-ASPARTATE-SEMIALDEHYDE -> 2-3-DIHYDRODIPICOLINATE + 2 H2O + H+  (plastid)

4. DIHYDROPICRED-RXN:Dihydrodipicolinate reductase (DIHYDROPICRED_RXN_NADP_p), EC 1.3.1.26
   2-3-DIHYDRODIPICOLINATE + NADPH + H+ -> NADP + DELTA1-PIPERIDEINE-2-6-DICARBOXYLATE  (plastid)

5. RXN-7737:NIL (RXN_7737_p), EC 2.6.1.-
   DELTA1-PIPERIDEINE-2-6-DICARBOXYLATE + L-Glutamate + H+ + H2O -> 2-KETOGLUTARATE + LL-DIAMINOPIMELATE  (plastid)

6. DIAMINOPIMEPIM-RXN:Diaminopimelate epimerase (DIAMINOPIMEPIM_RXN_p), EC 5.1.1.7
   LL-DIAMINOPIMELATE -> MESO-DIAMINOPIMELATE  (plastid)

7. DIAMINOPIMDECARB-RXN:Diaminopimelate decarboxylase (DIAMINOPIMDECARB_RXN_p), EC 4.1.1.20
   MESO-DIAMINOPIMELATE + H+ -> CARBON-DIOXIDE + L-Lysine  (plastid)

8. DIHYDROPICRED-RXN:Dihydrodipicolinate reductase (DIHYDROPICRED_RXN_NAD_p), EC 1.3.1.26
   2-3-DIHYDRODIPICOLINATE + H+ + NADH -> NAD + DELTA1-PIPERIDEINE-2-6-DICARBOXYLATE  (plastid)